A KEGG organism pathway
Organism: Acinetobacter baumannii AB307-0294 (Prokaryotes > Bacteria > other Gammaproteobacteria > Acinetobacter)
The steps and any description are KEGG's general ones. This genome's genes are matched to them by orthology.

Reactions
* 3-Hydroxy-L-kynurenine => 3-Hydroxyanthranilate. 3-Hydroxy-L-kynurenine + H2O <=> 3-Hydroxyanthranilate + L-Alanine (R02668, EC 3.7.1.3). Catalysed by kynureninase: kynU (ABBFA_01473).
* 3-Hydroxyanthranilate => Cinnavalininate. 2 3-Hydroxyanthranilate + 4 Oxygen <=> Cinnavalininate + 2 Superoxide + 2 Hydrogen peroxide + 2 H+ (R02670, EC 1.11.1.21, 1.11.1.6). Catalysed by catalase: katE (ABBFA_02072), srpA (ABBFA_02139); catalase-peroxidase: katG (ABBFA_03099).
* (Indol-3-yl)acetamide => Indole-3-acetate. (Indol-3-yl)acetamide + H2O <=> Indole-3-acetate + Ammonia (R03096, EC 3.5.1.4, 3.5.1.-). Catalysed by amidase: gatA_2 (ABBFA_01569); indoleacetamide hydrolase: mdlY (ABBFA_01658).
* L-Formylkynurenine => Formylanthranilate. L-Formylkynurenine + H2O <=> Formylanthranilate + L-Alanine (R03936, EC 3.7.1.3). Catalysed by kynureninase: kynU.
* L-Kynurenine => Anthranilate. L-Kynurenine + H2O <=> Anthranilate + L-Alanine (R00987, EC 3.7.1.3). Catalysed by kynureninase: kynU.
* 2-Oxoadipate => Glutaryl-CoA. 2-Oxoadipate + CoA + NAD+ <=> Glutaryl-CoA + CO2 + NADH + H+ (R01933, EC 1.2.1.-). Catalysed by dihydrolipoyl dehydrogenase: pdhD (ABBFA_00533), lpdG (ABBFA_00762), ABBFA_01768; 2-oxoglutarate dehydrogenase E2 component (dihydrolipoamide succinyltransferase): sucB (ABBFA_00761).
* Glutaryl-CoA => Crotonoyl-CoA. Glutaryl-CoA + Electron-transferring flavoprotein <=> Crotonoyl-CoA + Reduced electron-transferring flavoprotein + CO2 (R02488, EC 1.3.8.6). Catalysed by glutaryl-CoA dehydrogenase: mmgC_13 (ABBFA_02871).
* Crotonoyl-CoA => (S)-3-Hydroxybutanoyl-CoA. (S)-3-Hydroxybutanoyl-CoA <=> Crotonoyl-CoA + H2O (R03026, EC 4.2.1.17). Catalysed by enoyl-CoA hydratase: paaF_2 (ABBFA_02104), paaF_4 (ABBFA_02163), echA8_5 (ABBFA_03381); 3-hydroxyacyl-CoA dehydrogenase / enoyl-CoA hydratase / 3-hydroxybutyryl-CoA epimerase: fadJ (ABBFA_00610); 3-hydroxyacyl-CoA dehydrogenase / enoyl-CoA hydratase / 3-hydroxybutyryl-CoA epimerase / enoyl-CoA isomerase: fadB (ABBFA_03202).
* (S)-3-Hydroxybutanoyl-CoA => Acetoacetyl-CoA. (S)-3-Hydroxybutanoyl-CoA + NAD+ <=> Acetoacetyl-CoA + NADH + H+ (R01975, EC 1.1.1.35). Catalysed by 3-hydroxyacyl-CoA dehydrogenase / enoyl-CoA hydratase / 3-hydroxybutyryl-CoA epimerase: fadJ; 3-hydroxyacyl-CoA dehydrogenase / enoyl-CoA hydratase / 3-hydroxybutyryl-CoA epimerase / enoyl-CoA isomerase: fadB.
* Acetoacetyl-CoA => Acetyl-CoA. 2 Acetyl-CoA <=> CoA + Acetoacetyl-CoA (R00238, EC 2.3.1.9). Catalysed by acetyl-CoA C-acetyltransferase: fadA_1 (ABBFA_00611), thlA_1 (ABBFA_00620), fadI (ABBFA_01392), thlA_2 (ABBFA_01739).

The pathway described above: Tryptophan metabolism - Acinetobacter baumannii AB307-0294
KEGG pathway abb00380
Class: Metabolism > Amino acid metabolism
